Prevotella_stercorea_DSM_18206 (opencobra/cobratoolbox): NAD metabolism
Organism: Leyella stercorea DSM 18206
17 reactions and 10 genes.

1. L-aspartate oxidase (ASPO1), EC 1.4.3.16, 1.4.3.2
   H2O + L-aspartate(1-) + O2 -> Ammonium + Hydrogen peroxide + Oxaloacetate  (cytosol)
   Genes: g.23116.CDS.709

2. L-aspartate oxidase (ASPO5), EC 1.5.99
   Fumarate + L-aspartate(1-) -> H+ + Iminoaspartate + Succinate  (cytosol)

3. quinolinate synthase (QULNS), EC 2.5.1.72
   Dihydroxyacetone phosphate + Iminoaspartate -> 2 H2O + phosphate + quinolinate(2-)  (cytosol)
   Genes: g.23116.CDS.1492

4. nicotinate-nucleotide diphosphorylase (carboxylating) (NNDPR), EC 2.4.2.19
   2 H+ + 5-Phospho-alpha-D-ribose 1-diphosphate + quinolinate(2-) -> CO2 + Diphosphate + Nicotinate D-ribonucleotide  (cytosol)
   Genes: g.23116.CDS.1321

5. nicotinate-nucleotide adenylyltransferase (NNATr), EC 2.7.7.1, 2.7.7.18
   H+ + ATP + Nicotinate D-ribonucleotide -> Diphosphate + Deamino-NAD+  (cytosol)
   Genes: g.23116.CDS.2404

6. NAD synthase (nh3) (NADS1), EC 6.3.1.5, 6.3.5.1
   ATP + Ammonium + Deamino-NAD+ -> H+ + AMP + Diphosphate + NAD+  (cytosol)
   Genes: g.23116.CDS.1995

7. NAD synthase (glutamine-hydrolysing) (NADS2), EC 6.3.5.1
   H2O + ATP + L-glutamine + Deamino-NAD+ -> H+ + L-glutamate(1-) + AMP + Diphosphate + NAD+  (cytosol)
   Genes: g.23116.CDS.1995

8. Nicotinate-nucleotide dimethylbenzimidazole phosphoribosyltransferase (NNDMBRT), EC 2.4.2.21
   Nicotinate D-ribonucleotide + 5,6-Dimethylbenzimidazole -> H+ + Nicotinate + N1-(5-Phospho-alpha-D-ribosyl)-5,6-dimethylbenzimidazole  (cytosol)

9. NAPRTase (NAPRT), EC 2.4.2.11
   H+ + 5-Phospho-alpha-D-ribose 1-diphosphate + Nicotinate -> Diphosphate + Nicotinate D-ribonucleotide  (cytosol)

10. Nicotinate D-ribonucleotide phosphohydrolase (NT5C), EC 3.1.3.-, 3.1.3.5
   H2O + Nicotinate D-ribonucleotide -> phosphate + Nicotinate D-ribonucleoside  (cytosol)
   Genes: g.23116.CDS.770 or g.23116.CDS.888

11. nucleotide phosphatase (NP1_r), EC 2.4.2.1
   H+ + Nicotinate + alpha-D-Ribose 1-phosphate <-> phosphate + Nicotinate D-ribonucleoside  (cytosol)
   Genes: g.23116.CDS.1888 or g.23116.CDS.752

12. L-aspartate oxidase (ASPO6), EC 1.4.3.16
   L-aspartate(1-) + O2 -> H+ + Hydrogen peroxide + Iminoaspartate  (cytosol)
   Genes: g.23116.CDS.709

13. NAD kinase (NADK), EC 2.7.1.23
   ATP + NAD+ -> H+ + NADP+ + ADP  (cytosol)
   Genes: g.23116.CDS.2344

14. NAD kinase (dTTP) (NADK2), EC 2.7.1.23
   NAD+ + dTTP -> H+ + NADP+ + dTDP  (cytosol)
   Genes: g.23116.CDS.2344

15. NAD nucleosidase (NADN), EC 3.2.2.5, 3.2.2.6, 3.5.1.-
   H2O + NAD+ -> H+ + ADPribose + Nicotinamide  (cytosol)

16. nicotinamidase (NNAM), EC 3.5.1.19
   H2O + Nicotinamide -> Ammonium + Nicotinate  (cytosol)

17. purine-nucleoside phosphorylase (PNP), EC 2.4.2, 2.4.2.1
   phosphate + N-Ribosylnicotinamide <-> H+ + Nicotinamide + alpha-D-Ribose 1-phosphate  (cytosol)
   Genes: g.23116.CDS.1888 or g.23116.CDS.752